One subsystem of Achromobacter xylosoxidans GCA_036527295.1 (cristalzucsd/Achromobacter_xylosoxidans), a genome-scale metabolic model of Achromobacter xylosoxidans: 4 reactions.
The model file names no subsystems; reactions are grouped by the subsystem or pathway that their identifiers have in BiGG, VMH, KEGG or MetaCyc, so a group may be only a fragment of its pathway.

1. Aminopeptidase
   H2O + Gly glu L <-> L-Glutamate + Glycine  (cytoplasm)

2. Aminopeptidase
   H2O + Gly asn L <-> Glycine + L-Asparagine  (cytoplasm)

3. Aminopeptidase
   H2O + Gly pro L -> Glycine + L-Proline  (cytoplasm)

4. Aminopeptidase
   H2O + Ala L asp L <-> L-Aspartate + L-Alanine  (cytoplasm)

Subsystem: Amino Acid Metabolism